# Sulfur cycle - Candidatus Melainabacteria bacterium MEL.A1
KEGG pathway mbf01320
Organism: Candidatus Melainabacteria bacterium MEL.A1 (Prokaryotes > Bacteria > Melainabacteria > unclassified Melainabacteria)
Genes are placed on KEGG's reference pathway by orthology. The organism may not use every step.
Class: Pathway map

[Reactions]
Hydrogen sulfide => L-Cysteine. O-Acetyl-L-serine + Hydrogen sulfide <=> L-Cysteine + Acetate (R00897, EC 2.5.1.47). Catalysed by cysteine synthase: BHV42_08730.

[Modules complete in this genome]
Cysteine biosynthesis, serine => cysteine (M00021)
